Fatty acid metabolism - Chlamydia serpentis
KEGG pathway csee01212
Organism: Chlamydia serpentis (Prokaryotes > Bacteria > Chlamydiota > Chlamydia)
Genes are placed on KEGG's reference pathway by orthology. The organism may not use every step.
Class: Pathway map

## Fatty acid biosynthesis, elongation (module M00083, complete in this genome)
(1) Acetyl-[acyl-carrier protein] + Malonyl-[acyl-carrier protein] => Acetoacetyl-[acp]. Acetyl-[acyl-carrier protein] + Malonyl-[acyl-carrier protein] <=> Acetoacetyl-[acp] + CO2 + Acyl-carrier protein (R04355, EC 2.3.1.179). Catalysed by 3-oxoacyl-[acyl-carrier-protein] synthase II: fabF (C10C_0889).
(2) Acetoacetyl-[acp] => (3R)-3-Hydroxybutanoyl-[acyl-carrier protein]. (3R)-3-Hydroxybutanoyl-[acyl-carrier protein] + NADP+ <=> Acetoacetyl-[acp] + NADPH + H+ (R04533, EC 1.1.1.100). Catalysed by 3-oxoacyl-[acyl-carrier protein] reductase: fabG (C10C_0266).
(3) (3R)-3-Hydroxybutanoyl-[acyl-carrier protein] => But-2-enoyl-[acyl-carrier protein]. (3R)-3-Hydroxybutanoyl-[acyl-carrier protein] <=> But-2-enoyl-[acyl-carrier protein] + H2O (R04428, EC 4.2.1.59). Catalysed by 3-hydroxyacyl-[acyl-carrier-protein] dehydratase: fabZ (C10C_0615).
(4) But-2-enoyl-[acyl-carrier protein] => Butyryl-[acp]. Butyryl-[acp] + NAD+ <=> But-2-enoyl-[acyl-carrier protein] + NADH + H+ (R04429, EC 1.3.1.9). Catalysed by enoyl-[acyl-carrier protein] reductase I: fabI (C10C_0370). Alternatively: Butyryl-[acp] + NADP+ <=> But-2-enoyl-[acyl-carrier protein] + NADPH + H+ (R04430, EC 1.3.1.10). Catalysed by enoyl-[acyl-carrier protein] reductase I: fabI.
(5) Butyryl-[acp] + Malonyl-[acyl-carrier protein] => 3-Oxohexanoyl-[acp]. Butyryl-[acp] + Malonyl-[acyl-carrier protein] <=> 3-Oxohexanoyl-[acp] + CO2 + Acyl-carrier protein (R04952, EC 2.3.1.179). Catalysed by 3-oxoacyl-[acyl-carrier-protein] synthase II: fabF.
(6) 3-Oxohexanoyl-[acp] => (3R)-3-Hydroxyhexanoyl-[acyl-carrier protein]. (3R)-3-Hydroxyhexanoyl-[acyl-carrier protein] + NADP+ <=> 3-Oxohexanoyl-[acp] + NADPH + H+ (R04953, EC 1.1.1.100). Catalysed by 3-oxoacyl-[acyl-carrier protein] reductase: fabG.
(7) (3R)-3-Hydroxyhexanoyl-[acyl-carrier protein] => trans-Hex-2-enoyl-[acp]. (3R)-3-Hydroxyhexanoyl-[acyl-carrier protein] <=> trans-Hex-2-enoyl-[acp] + H2O (R04954, EC 4.2.1.59). Catalysed by 3-hydroxyacyl-[acyl-carrier-protein] dehydratase: fabZ.
(8) trans-Hex-2-enoyl-[acp] => Hexanoyl-[acp]. Hexanoyl-[acp] + NAD+ <=> trans-Hex-2-enoyl-[acp] + NADH + H+ (R04955, EC 1.3.1.9). Catalysed by enoyl-[acyl-carrier protein] reductase I: fabI. Alternatively: Hexanoyl-[acp] + NADP+ <=> trans-Hex-2-enoyl-[acp] + NADPH + H+ (R04956, EC 1.3.1.10). Catalysed by enoyl-[acyl-carrier protein] reductase I: fabI.
(9) Hexanoyl-[acp] + Malonyl-[acyl-carrier protein] => 3-Oxooctanoyl-[acp]. Hexanoyl-[acp] + Malonyl-[acyl-carrier protein] <=> 3-Oxooctanoyl-[acp] + CO2 + Acyl-carrier protein (R04957, EC 2.3.1.179). Catalysed by 3-oxoacyl-[acyl-carrier-protein] synthase II: fabF.
(10) 3-Oxooctanoyl-[acp] => (3R)-3-Hydroxyoctanoyl-[acyl-carrier protein]. (3R)-3-Hydroxyoctanoyl-[acyl-carrier protein] + NADP+ <=> 3-Oxooctanoyl-[acp] + NADPH + H+ (R04536, EC 1.1.1.100). Catalysed by 3-oxoacyl-[acyl-carrier protein] reductase: fabG.
(11) (3R)-3-Hydroxyoctanoyl-[acyl-carrier protein] => trans-Oct-2-enoyl-[acp]. (3R)-3-Hydroxyoctanoyl-[acyl-carrier protein] <=> trans-Oct-2-enoyl-[acp] + H2O (R04537, EC 4.2.1.59). Catalysed by 3-hydroxyacyl-[acyl-carrier-protein] dehydratase: fabZ.
(12) trans-Oct-2-enoyl-[acp] => Octanoyl-[acp]. Octanoyl-[acp] + NAD+ <=> trans-Oct-2-enoyl-[acp] + NADH + H+ (R04958, EC 1.3.1.9). Catalysed by enoyl-[acyl-carrier protein] reductase I: fabI. Alternatively: Octanoyl-[acp] + NADP+ <=> trans-Oct-2-enoyl-[acp] + NADPH + H+ (R04959, EC 1.3.1.10). Catalysed by enoyl-[acyl-carrier protein] reductase I: fabI.
(13) Octanoyl-[acp] + Malonyl-[acyl-carrier protein] => 3-Oxodecanoyl-[acp]. Octanoyl-[acp] + Malonyl-[acyl-carrier protein] <=> 3-Oxodecanoyl-[acp] + CO2 + Acyl-carrier protein (R04960, EC 2.3.1.179). Catalysed by 3-oxoacyl-[acyl-carrier-protein] synthase II: fabF.
(14) 3-Oxodecanoyl-[acp] => (3R)-3-Hydroxydecanoyl-[acyl-carrier protein]. (3R)-3-Hydroxydecanoyl-[acyl-carrier protein] + NADP+ <=> 3-Oxodecanoyl-[acp] + NADPH (R04534, EC 1.1.1.100). Catalysed by 3-oxoacyl-[acyl-carrier protein] reductase: fabG.
(15) (3R)-3-Hydroxydecanoyl-[acyl-carrier protein] => trans-Dec-2-enoyl-[acp]. (3R)-3-Hydroxydecanoyl-[acyl-carrier protein] <=> trans-Dec-2-enoyl-[acp] + H2O (R04535, EC 4.2.1.59). Catalysed by 3-hydroxyacyl-[acyl-carrier-protein] dehydratase: fabZ.
(16) trans-Dec-2-enoyl-[acp] => Decanoyl-[acp]. Decanoyl-[acp] + NAD+ <=> trans-Dec-2-enoyl-[acp] + NADH + H+ (R04961, EC 1.3.1.9). Catalysed by enoyl-[acyl-carrier protein] reductase I: fabI. Alternatively: Decanoyl-[acp] + NADP+ <=> trans-Dec-2-enoyl-[acp] + NADPH + H+ (R04962, EC 1.3.1.10). Catalysed by enoyl-[acyl-carrier protein] reductase I: fabI.
(17) Decanoyl-[acp] + Malonyl-[acyl-carrier protein] => 3-Oxododecanoyl-[acp]. Decanoyl-[acp] + Malonyl-[acyl-carrier protein] <=> 3-Oxododecanoyl-[acp] + CO2 + Acyl-carrier protein (R04963, EC 2.3.1.179). Catalysed by 3-oxoacyl-[acyl-carrier-protein] synthase II: fabF.
(18) 3-Oxododecanoyl-[acp] => (3R)-3-Hydroxydodecanoyl-[acyl-carrier protein]. (3R)-3-Hydroxydodecanoyl-[acyl-carrier protein] + NADP+ <=> 3-Oxododecanoyl-[acp] + NADPH + H+ (R04964, EC 1.1.1.100). Catalysed by 3-oxoacyl-[acyl-carrier protein] reductase: fabG.
(19) (3R)-3-Hydroxydodecanoyl-[acyl-carrier protein] => trans-Dodec-2-enoyl-[acp]. (3R)-3-Hydroxydodecanoyl-[acyl-carrier protein] <=> trans-Dodec-2-enoyl-[acp] + H2O (R04965, EC 4.2.1.59). Catalysed by 3-hydroxyacyl-[acyl-carrier-protein] dehydratase: fabZ.
(20) trans-Dodec-2-enoyl-[acp] => Dodecanoyl-[acyl-carrier protein]. Dodecanoyl-[acyl-carrier protein] + NAD+ <=> trans-Dodec-2-enoyl-[acp] + NADH + H+ (R04724, EC 1.3.1.9). Catalysed by enoyl-[acyl-carrier protein] reductase I: fabI. Alternatively: Dodecanoyl-[acyl-carrier protein] + NADP+ <=> trans-Dodec-2-enoyl-[acp] + NADPH + H+ (R04725, EC 1.3.1.10). Catalysed by enoyl-[acyl-carrier protein] reductase I: fabI.
(21) Dodecanoyl-[acyl-carrier protein] + Malonyl-[acyl-carrier protein] => 3-Oxotetradecanoyl-[acp]. Dodecanoyl-[acyl-carrier protein] + Malonyl-[acyl-carrier protein] <=> 3-Oxotetradecanoyl-[acp] + CO2 + Acyl-carrier protein (R04726, EC 2.3.1.179). Catalysed by 3-oxoacyl-[acyl-carrier-protein] synthase II: fabF.
(22) 3-Oxotetradecanoyl-[acp] => (3R)-3-Hydroxytetradecanoyl-[acyl-carrier protein]. (3R)-3-Hydroxytetradecanoyl-[acyl-carrier protein] + NADP+ <=> 3-Oxotetradecanoyl-[acp] + NADPH + H+ (R04566, EC 1.1.1.100). Catalysed by 3-oxoacyl-[acyl-carrier protein] reductase: fabG.
(23) (3R)-3-Hydroxytetradecanoyl-[acyl-carrier protein] => trans-Tetradec-2-enoyl-[acp]. (3R)-3-Hydroxytetradecanoyl-[acyl-carrier protein] <=> trans-Tetradec-2-enoyl-[acp] + H2O (R04568, EC 4.2.1.59). Catalysed by 3-hydroxyacyl-[acyl-carrier-protein] dehydratase: fabZ.
(24) trans-Tetradec-2-enoyl-[acp] => Tetradecanoyl-[acp]. Tetradecanoyl-[acp] + NAD+ <=> trans-Tetradec-2-enoyl-[acp] + NADH + H+ (R04966, EC 1.3.1.9). Catalysed by enoyl-[acyl-carrier protein] reductase I: fabI. Alternatively: Tetradecanoyl-[acp] + NADP+ <=> trans-Tetradec-2-enoyl-[acp] + NADPH + H+ (R04967, EC 1.3.1.10). Catalysed by enoyl-[acyl-carrier protein] reductase I: fabI.
(25) Tetradecanoyl-[acp] + Malonyl-[acyl-carrier protein] => 3-Oxohexadecanoyl-[acp]. Tetradecanoyl-[acp] + Malonyl-[acyl-carrier protein] <=> 3-Oxohexadecanoyl-[acp] + CO2 + Acyl-carrier protein (R04968, EC 2.3.1.179). Catalysed by 3-oxoacyl-[acyl-carrier-protein] synthase II: fabF.
(26) 3-Oxohexadecanoyl-[acp] => (3R)-3-Hydroxypalmitoyl-[acyl-carrier protein]. (3R)-3-Hydroxypalmitoyl-[acyl-carrier protein] + NADP+ <=> 3-Oxohexadecanoyl-[acp] + NADPH + H+ (R04543, EC 1.1.1.100). Catalysed by 3-oxoacyl-[acyl-carrier protein] reductase: fabG.
(27) (3R)-3-Hydroxypalmitoyl-[acyl-carrier protein] => trans-Hexadec-2-enoyl-[acp]. (3R)-3-Hydroxypalmitoyl-[acyl-carrier protein] <=> trans-Hexadec-2-enoyl-[acp] + H2O (R04544, EC 4.2.1.59). Catalysed by 3-hydroxyacyl-[acyl-carrier-protein] dehydratase: fabZ.
(28) trans-Hexadec-2-enoyl-[acp] => Hexadecanoyl-[acp]. Hexadecanoyl-[acp] + NAD+ <=> trans-Hexadec-2-enoyl-[acp] + NADH + H+ (R04969, EC 1.3.1.9). Catalysed by enoyl-[acyl-carrier protein] reductase I: fabI. Alternatively: Hexadecanoyl-[acp] + NADP+ <=> trans-Hexadec-2-enoyl-[acp] + NADPH + H+ (R04970, EC 1.3.1.10). Catalysed by enoyl-[acyl-carrier protein] reductase I: fabI.

## Fatty acid biosynthesis, initiation (module M00082, complete in this genome)
(1) Acetyl-CoA => Malonyl-CoA. ATP + Acetyl-CoA + HCO3- <=> ADP + Orthophosphate + Malonyl-CoA (R00742, EC 6.4.1.2). Catalysed by acetyl-CoA carboxylase, biotin carboxylase subunit: accC (C10C_0156); acetyl-CoA carboxylase carboxyl transferase subunit alpha: accA (C10C_0378); acetyl-CoA carboxylase carboxyl transferase subunit beta: accD (C10C_0038); acetyl-CoA carboxylase biotin carboxyl carrier protein: accB (C10C_0157).
(2) Malonyl-CoA => Malonyl-[acyl-carrier protein]. Malonyl-CoA + Acyl-carrier protein <=> CoA + Malonyl-[acyl-carrier protein] (R01626, EC 2.3.1.39). Catalysed by [acyl-carrier-protein] S-malonyltransferase: fabD (C10C_0267).
(3) From the substrate of step 1: Acetyl-CoA => Acetyl-[acyl-carrier protein]. Reaction R01624. No gene is listed for this step.
(4) Acetyl-[acyl-carrier protein] + Malonyl-[acyl-carrier protein] => Acetoacetyl-[acp]. Reaction R04355 (fabF), as in step 1 of module M00083.
Alternative to steps 3-4: Acetyl-CoA + Malonyl-[acyl-carrier protein] => Acetoacetyl-[acp]. Acetyl-CoA + Malonyl-[acyl-carrier protein] <=> Acetoacetyl-[acp] + CoA + CO2 (R10707, EC 2.3.1.180). Catalysed by 3-oxoacyl-[acyl-carrier-protein] synthase III: fabH (C10C_0268).

## Further reactions
Hexadecanoyl-[acp] => 3-Oxostearoyl-[acp]. Hexadecanoyl-[acp] + Malonyl-[acyl-carrier protein] <=> 3-Oxostearoyl-[acp] + Acyl-carrier protein + CO2 (R07762, EC 2.3.1.179). Catalysed by 3-oxoacyl-[acyl-carrier-protein] synthase II: fabF.
3-Oxostearoyl-[acp] => (3R)-3-Hydroxyoctadecanoyl-[acyl-carrier protein]. 3-Oxostearoyl-[acp] + NADPH + H+ <=> (3R)-3-Hydroxyoctadecanoyl-[acyl-carrier protein] + NADP+ (R07763, EC 1.1.1.100). Catalysed by 3-oxoacyl-[acyl-carrier protein] reductase: fabG.
(3R)-3-Hydroxyoctadecanoyl-[acyl-carrier protein] => (2E)-Octadecenoyl-[acp]. (3R)-3-Hydroxyoctadecanoyl-[acyl-carrier protein] <=> (2E)-Octadecenoyl-[acp] + H2O (R07764, EC 2.3.1.-, 4.2.1.-). Catalysed by 3-hydroxyacyl-[acyl-carrier-protein] dehydratase: fabZ.
(2E)-Octadecenoyl-[acp] => Octadecanoyl-[acyl-carrier protein]. (2E)-Octadecenoyl-[acp] + NADH + H+ <=> Octadecanoyl-[acyl-carrier protein] + NAD+ (R07765, EC 1.3.1.9). Catalysed by enoyl-[acyl-carrier protein] reductase I: fabI.

## Modules complete in this genome
Fatty acid biosynthesis, initiation (M00082)
Fatty acid biosynthesis, elongation (M00083)
